AGORA2 Staphylococcus aureus subsp aureus 21195: Fatty acid oxidation
Organism: Staphylococcus aureus subsp aureus 21195
9 reactions and 8 genes.

reaction | equation | compartment | EC | gene rule | PMID
acetyl-CoA C-acyltransferase (butanoyl-CoA) (r) | Acetyl-CoA + Butanoyl-CoA <=> 3-Oxohexanoyl-CoA + Coenzyme A | cytosol | 2.3.1.16 | (SA21195_RS07385 or SA21195_RS06730 or SA21195_RS16845) or (SA21195_RS16845 or SA21195_RS07385) | -
acetyl-CoA C-acyltransferase (hexanoyl-CoA) (r) | Acetyl-CoA + Hexanoyl-CoA (n-C6:0CoA) <=> 3-Oxooctanoyl-CoA + Coenzyme A | cytosol | 2.3.1.16 | SA21195_RS07385 or SA21195_RS16845 or SA21195_RS06730 | -
acetyl-CoA C-acyltransferase (octanoyl-CoA) (r) | Acetyl-CoA + Octanoyl-CoA (n-C8:0CoA) <=> 3-Oxodecanoyl-CoA + Coenzyme A | cytosol | 2.3.1.16 | SA21195_RS07385 or SA21195_RS16845 or SA21195_RS06730 | -
acetyl-CoA C-acyltransferase (decanoyl-CoA) (r) | Acetyl-CoA + Decanoyl-CoA (n-C10:0CoA) <=> 3-Oxododecanoyl-CoA + Coenzyme A | cytosol | 2.3.1.16 | SA21195_RS06730 or SA21195_RS16845 or SA21195_RS07385 | -
acetyl-CoA C-acyltransferase (dodecanoyl-CoA) (r) | Acetyl-CoA + Dodecanoyl-CoA (n-C12:0CoA) <=> 3-Oxotetradecanoyl-CoA + Coenzyme A | cytosol | 2.3.1.16 | SA21195_RS07385 or SA21195_RS16845 or SA21195_RS06730 | -
acetyl-CoA C-acyltransferase (tetradecanoyl-CoA) (r) | Acetyl-CoA + Tetradecanoyl-CoA (n-C14:0CoA) <=> 3-oxopalmitoyl-CoA(4-) + Coenzyme A | cytosol | 2.3.1.16 | SA21195_RS07385 or SA21195_RS06730 or SA21195_RS16845 | -
Acetyl Coenzyme A Carboxylase | Acetyl-CoA + ATP + Bicarbonate => ADP + proton + Malonyl-CoA + hydrogenphosphate | cytosol | 6.4.1.2 | SA21195_RS09275 or SA21195_RS09280 | -
Malonyl Coenzyme A-Acp Transacylase | acyl carrier protein + Malonyl-CoA <=> Coenzyme A + Malonyl-[acyl-carrier protein] | cytosol | 2.3.1.85 | SA21195_RS05075 | -
Acetyl Coenzyme A Acp Transacylase | acyl carrier protein + Acetyl-CoA <=> Acetyl-ACP + Coenzyme A | cytosol | 2.3.1.38 | SA21195_RS15785 and SA21195_RS15790 | -

Genes: SA21195_RS07385, SA21195_RS06730, SA21195_RS16845, SA21195_RS09275, SA21195_RS09280, SA21195_RS15785, SA21195_RS15790, SA21195_RS05075